Path2Models BMID000000140788: C5-Branched dibasic acid metabolism
Organism: Kytococcus sedentarius (strain ATCC 14392 / DSM 20547 / CCM 314 / 541)
2 reactions and 4 genes.
The model assigns no subsystems; reactions are grouped by the KEGG pathway of their KEGG reaction, so a group may be only a fragment of its pathway. Arrows are two-way because the pipeline did not curate directions.

1. pyruvate:pyruvate acetaldehydetransferase (decarboxylating) (MNXR392_i), EC 2.2.1.6, 4.1.3.18
   H(+) + 2 pyruvate ⇌ CO(2) + 2-acetyllactate  (intracellular)
   Genes: Ksed_06130 or MetaCyc_GI4L_609_MONOMER

2. Itaconate:CoA ligase (ADP-forming) (MNXR3139_i), EC 6.2.1.5
   CoA + itaconate(2-) + ATP ⇌ itaconyl-CoA(5-) + ADP + phosphate  (intracellular)
   Genes: Ksed_07730 or Ksed_07740

Genes: Ksed_06130, MetaCyc_GI4L_609_MONOMER, Ksed_07730, Ksed_07740